One subsystem of AGORA2 Streptococcus agalactiae MRI Z1 216, a genome-scale metabolic model of Streptococcus agalactiae MRI Z1 216, version 2.01: 8 reactions and 8 genes.

reaction | equation | compartment | EC | gene rule | PMID
Erythrose 4-phosphate dehydrogenase | D-Erythrose 4-phosphate + Water + Nicotinamide adenine dinucleotide <-> 4-Phospho-D-erythronate + 2 proton + Nicotinamide adenine dinucleotide - reduced | cytosol | 1.2.1.72 | 1154879.3.101.peg | -
Erythronate 4-phosphate (4per) dehydrogenase | 4-Phospho-D-erythronate + Nicotinamide adenine dinucleotide <-> proton + Nicotinamide adenine dinucleotide - reduced + 2-Oxo-3-hydroxy-4-phosphobutanoate | cytosol | 1.1.1.290 | 1154879.3.1673_4.peg | -
O-Phospho-4-hydroxy-L-threonine:2-oxoglutarate aminotransferase | L-glutamate + 2-Oxo-3-hydroxy-4-phosphobutanoate <-> 2-Oxoglutarate + O-Phospho-4-hydroxy-L-threonine | cytosol | 2.6.1.52 | 1154879.3.1675.peg | -
4-Hydroxy-L-threonine synthase | Water + O-Phospho-4-hydroxy-L-threonine -> 4-Hydroxy-L-threonine + hydrogenphosphate | cytosol | 4.2.3.1 | WP_001029131.1 or SAG0164_RS19535 | -
Pyridoxine biosynthesis glutamine amidotransferase | Glyceraldehyde 3-phosphate + L-glutamine + D-ribulose 5-phosphate(2-) -> L-glutamate + 3 Water + proton + hydrogenphosphate + Pyridoxal 5-phosphate | cytosol | 2.4.2.- | - | -
Pyridoxamine Kinase | ATP + Pyridoxamine -> ADP + proton + Pyridoxamine 5-phosphate | cytosol | 2.7.1.35 | SAG0164_RS16755 or WP_001220331.1 | -
Pyridoxal Kinase | ATP + Pyridoxal -> ADP + proton + Pyridoxal 5-phosphate | cytosol | 2.7.1.35 | 1154879.3.820_12.peg | -
Pyridoxine Kinase | ATP + Pyridoxine -> ADP + proton + Pyridoxine 5-phosphate | cytosol | 2.7.1.35 | WP_001220331.1 or SAG0164_RS16755 | -

Genes: WP_001029131.1, SAG0164_RS19535, 1154879.3.101.peg, 1154879.3.1675.peg, 1154879.3.1673_4.peg, SAG0164_RS16755, WP_001220331.1, 1154879.3.820_12.peg

Subsystem: Vitamin B6 metabolism